KBase model GCF_002222615.2: Reactions with no subsystem (part 1 of 2)
Organism: Bacteroides caccae
205 reactions and 181 genes.

1. palmitoyl-lipoteichoic acid synthesis (n=24), linked, glucose substituted (rxn10298_c0), EC 2.4.1.52
   24 UDP-glucose + Palmitoyllipoteichoic acid (n=24), linked, unsubstituted <=> 24 UDP + Palmitoyllipoteichoic acid (n=24), linked, glucose substituted  (cytosol)
   Genes: CGC64_RS11515

2. FACOAL160(ISO) (rxn05250_c0), EC 6.2.1.3
   ATP + CoA + fa6 => PPi + AMP + fa6coa  (cytosol)
   Genes: CGC64_RS12475 and CGC64_RS11295 and CGC64_RS02205 and CGC64_RS00050 and CGC64_RS05005

3. isohexadecanoyl-1-acylglycerol-3-phosphate O-acyltransferase (rxn10219_c0), EC 2.3.1.51
   fa6coa + 1-isohexadecanoyl-sn-glycerol 3-phosphate => CoA + H+ + 1,2-diisohexadecanoyl-sn-glycerol 3-phosphate  (cytosol)
   Genes: CGC64_RS10025

4. isohexadecanoyl-phosphatidate cytidylyltransferase (rxn10225_c0), EC 2.7.7.41
   CTP + 1,2-diisohexadecanoyl-sn-glycerol 3-phosphate <=> PPi + H+ + CDP-1,2-diisohexadecanoylglycerol  (cytosol)
   Genes: CGC64_RS06830

5. isohexadecanoyl-CDPdiacylglycerol-serine O-phosphatidyltransferase (rxn10231_c0), EC 2.7.8.8
   L-Serine + CDP-1,2-diisohexadecanoylglycerol => CMP + 2 H+ + Diisohexadecanoylphosphatidylserine  (cytosol)
   Genes: CGC64_RS00300

6. isohexadecanoyl-phosphatidylserine decarboxylase (rxn10237_c0), EC 4.1.1.65
   2 H+ + Diisohexadecanoylphosphatidylserine <=> CO2 + Diisohexadecanoylphosphatidylethanolamine  (cytosol)
   Genes: CGC64_RS00295

7. isohexadecanoyl-CDPdiacylglycerol:sn-glycerol-3-phosphate 3-phosphatidyltransferase (rxn10264_c0), EC 2.7.8.5
   Glycerol-3-phosphate + CDP-1,2-diisohexadecanoylglycerol <=> CMP + Diisohexadecanoylphosphatidylglycerophosphate  (cytosol)
   Genes: CGC64_RS15860

8. isohexadecanoyl-Phosphatidylglycerophosphate phosphohydrolase (rxn10270_c0), EC 3.1.3.27
   H2O + Diisohexadecanoylphosphatidylglycerophosphate => Phosphate + H+ + Diisohexadecanoylphosphatidylglycerol  (cytosol)
   Genes: CGC64_RS15870

9. isohexadecanoyl-cardiolipin synthase (rxn10342_c0)
   2 Diisohexadecanoylphosphatidylglycerol <=> Glycerol + Isohexadecanoylcardiolipin (B. subtilis)  (cytosol)
   Genes: CGC64_RS18075 and CGC64_RS06710

10. stearoyl-cardiolipin synthase (rxn10336_c0)
   2 Phosphatidylglycerol dioctadecanoyl <=> Glycerol + Stearoylcardiolipin (B. subtilis)  (cytosol)
   Genes: CGC64_RS18075 and CGC64_RS06710

11. isoheptadecanoyl-cardiolipin synthase (rxn10337_c0)
   2 Diisoheptadecanoylphosphatidylglycerol <=> Glycerol + Isoheptadecanoylcardiolipin (B. subtilis)  (cytosol)
   Genes: CGC64_RS18075 and CGC64_RS06710

12. anteisoheptadecanoyl-cardiolipin synthase (rxn10338_c0)
   2 Dianteisoheptadecanoylphosphatidylglycerol <=> Glycerol + Anteisoheptadecanoylcardiolipin (B. subtilis)  (cytosol)
   Genes: CGC64_RS18075 and CGC64_RS06710

13. myristoyl-cardiolipin synthase (rxn10335_c0)
   2 Phosphatidylglycerol ditetradecanoyl <=> Glycerol + Myristoylcardiolipin (B. subtilis)  (cytosol)
   Genes: CGC64_RS18075 and CGC64_RS06710

14. isopentadecanoyl-cardiolipin synthase (rxn10340_c0)
   2 Diisopentadecanoylphosphatidylglycerol <=> Glycerol + Isopentadecanoylcardiolipin (B. subtilis)  (cytosol)
   Genes: CGC64_RS18075 and CGC64_RS06710

15. palmitoyl-cardiolipin synthase (rxn10334_c0)
   2 Phosphatidylglycerol dihexadecanoyl <=> Glycerol + Palmitoylcardiolipin (B. subtilis)  (cytosol)
   Genes: CGC64_RS18075 and CGC64_RS06710

16. isotetradecanoyl-cardiolipin synthase (rxn10339_c0)
   2 Diisotetradecanoylphosphatidylglycerol <=> Glycerol + Isotetradecanoylcardiolipin (B. subtilis)  (cytosol)
   Genes: CGC64_RS18075 and CGC64_RS06710

17. anteisopentadecanoyl-cardiolipin synthase (rxn10341_c0)
   2 Dianteisopentadecanoylphosphatidylglycerol <=> Glycerol + Anteisopentadecanoylcardiolipin (B. subtilis)  (cytosol)
   Genes: CGC64_RS18075 and CGC64_RS06710

18. GramNegativeBiomass auto biomass (bio1_biomass)
   35.5403 H2O + 40.1102 ATP + 0.00309647 NAD + 0.00309647 NADP + 0.00309647 CoA + 0.00309647 FAD + 0.00309647 Pyridoxal phosphate + 0.00309647 S-Adenosyl-L-methionine + 0.219088 L-Glutamate + 0.00309647 Heme + 0.00309647 Mn2+ + 0.50987 Glycine + 0.00309647 Zn2+ + 0.427934 L-Alanine + 0.135407 GTP + 0.285438 L-Lysine + 0.200831 L-Aspartate + 0.00309647 GSH + 0.00309647 Sulfate + 0.246697 L-Arginine + 0.0841036 CTP + 0.219088 L-Glutamine + 0.179456 L-Serine + 0.00309647 TPP + 0.00309647 Cu2+ + 0.127801 L-Methionine + 0.0908319 UTP + 0.00309647 Ca2+ + 0.0472019 L-Tryptophan + 0.154519 L-Phenylalanine + 0.120677 L-Tyrosine + 0.0761465 L-Cysteine + 0.00309647 Tetrahydrofolate + 0.00309647 Cl- + 0.375389 L-Leucine + 0.0186176 dATP + 0.00309647 Putrescine + 0.0792636 L-Histidine + 0.184355 L-Proline + 0.200831 L-Asparagine + 0.00309647 Co2+ + 0.352233 L-Valine + 0.211073 L-Threonine + 0.00309647 Calomide + 0.00309647 10-Formyltetrahydrofolate + 0.00309647 K+ + 0.00309647 Riboflavin + 0.0134264 dGTP + 0.00309647 Mg + 0.00309647 Spermidine + 0.241799 L-Isoleucine + 0.00309647 5-Methyltetrahydrofolate + 0.0134264 dCTP + 0.0186176 TTP + 0.00309647 Siroheme + 0.0250106 Bactoprenyl diphosphate + 0.00309647 Fe2+ + 0.00309647 fe3 + 0.00309647 ACP + 0.00309647 2-Demethylmenaquinone 8 + 0.0250106 core oligosaccharide lipid A + 0.00309647 Menaquinone 8 + 0.010648 phosphatidylethanolamine dioctadecanoyl + 0.010648 Phosphatidylglycerol dioctadecanoyl + 0.00309647 Ubiquinone-8 + 0.0250106 Peptidoglycan polymer (n subunits) + 0.010648 Diisoheptadecanoylphosphatidylethanolamine + 0.010648 Dianteisoheptadecanoylphosphatidylethanolamine + 0.010648 Diisoheptadecanoylphosphatidylglycerol + 0.010648 Dianteisoheptadecanoylphosphatidylglycerol + 0.010648 Stearoylcardiolipin (B. subtilis) + 0.010648 Isoheptadecanoylcardiolipin (B. subtilis) + 0.010648 Anteisoheptadecanoylcardiolipin (B. subtilis) + Protein biosynthesis + DNA replication + RNA transcription => 40 ADP + 39.9969 Phosphate + 0.484606 PPi + 40 H+ + 0.00309647 Dimethylbenzimidazole + 0.00309647 Cobinamide + Biomass + 0.00309647 apo-ACP + 0.0250106 Peptidoglycan polymer (n-1 subunits)  (cytosol)

19. Peptidoglycan subunit synthesis (rxn10199_c0)
   Undecaprenyl-diphospho-N-acetylmuramoyl--N-acetylglucosamine-L-ala-D-glu-meso-2-6-diaminopimeloyl-D-ala-D-ala + Peptidoglycan polymer (n-1 subunits) <=> Bactoprenyl diphosphate + Peptidoglycan polymer (n subunits)  (cytosol)
   Genes: CGC64_RS01170 and CGC64_RS09715

20. 14-methyl-pentadecanoyl-ACP:[acyl-carrier-protein] transferase (rxn05456_c0), EC 2.3.1.0
   CoA + 2 H+ + 14-methyl-pentadecanoyl-ACP <=> fa6coa + ACP  (cytosol)
   Genes: CGC64_RS13285

21. [Acyl-carrier-protein] acetyltransferase (rxn05457_c0)
   CoA + Myristoyl-ACP <=> Myristoyl-CoA + ACP  (cytosol)
   Genes: CGC64_RS13285

22. myristoyl-1-acylglycerol-3-phosphate O-acyltransferase (rxn10212_c0), EC 2.3.1.51
   H+ + Myristoyl-CoA + 1-tetradecanoyl-sn-glycerol 3-phosphate => CoA + 1,2-ditetradecanoyl-sn-glycerol 3-phosphate  (cytosol)
   Genes: CGC64_RS10025

23. stearyl-ACP:[acyl-carrier-protein] transferase (rxn05459_c0), EC 2.3.1.3
   CoA + H+ + Octodecanoyl-ACP <=> strcoa + ACP  (cytosol)
   Genes: CGC64_RS13285

24. stearoyl-1-acylglycerol-3-phosphate O-acyltransferase (rxn10213_c0), EC 2.3.1.51
   H+ + strcoa + 1-octadecanoyl-sn-glycerol 3-phosphate => CoA + 1,2-dioctadecanoyl-sn-glycerol 3-phosphate  (cytosol)
   Genes: CGC64_RS10025

25. 13-methyl-tetra-decanoyl-ACP:[acyl-carrier-protein] transferase (rxn05453_c0), EC 2.3.1.0
   CoA + 2 H+ + 13-methyl-tetra-decanoyl-ACP <=> fa3coa + ACP  (cytosol)
   Genes: CGC64_RS13285

26. isopentadecanoyl-1-acylglycerol-3-phosphate O-acyltransferase (rxn10217_c0), EC 2.3.1.51
   fa3coa + 1-isopentadecanoyl-sn-glycerol 3-phosphate => CoA + H+ + 1,2-diisopentadecanoyl-sn-glycerol 3-phosphate  (cytosol)
   Genes: CGC64_RS10025

27. isopentadecanoyl-phosphatidate cytidylyltransferase (rxn10223_c0), EC 2.7.7.41
   CTP + 1,2-diisopentadecanoyl-sn-glycerol 3-phosphate <=> PPi + H+ + CDP-1,2-diisopentadecanoylglycerol  (cytosol)
   Genes: CGC64_RS06830

28. isopentadecanoyl-CDPdiacylglycerol:sn-glycerol-3-phosphate 3-phosphatidyltransferase (rxn10262_c0), EC 2.7.8.5
   Glycerol-3-phosphate + CDP-1,2-diisopentadecanoylglycerol <=> CMP + Diisopentadecanoylphosphatidylglycerophosphate  (cytosol)
   Genes: CGC64_RS15860

29. isopentadecanoyl-Phosphatidylglycerophosphate phosphohydrolase (rxn10268_c0), EC 3.1.3.27
   H2O + Diisopentadecanoylphosphatidylglycerophosphate => Phosphate + H+ + Diisopentadecanoylphosphatidylglycerol  (cytosol)
   Genes: CGC64_RS15870

30. isopentadecanoyl-CDPdiacylglycerol-serine O-phosphatidyltransferase (rxn10229_c0), EC 2.7.8.8
   L-Serine + CDP-1,2-diisopentadecanoylglycerol => CMP + 2 H+ + Diisopentadecanoylphosphatidylserine  (cytosol)
   Genes: CGC64_RS00300

31. isopentadecanoyl-phosphatidylserine decarboxylase (rxn10235_c0), EC 4.1.1.65
   2 H+ + Diisopentadecanoylphosphatidylserine <=> CO2 + Diisopentadecanoylphosphatidylethanolamine  (cytosol)
   Genes: CGC64_RS00295

32. 2-methylbutanoyl-CoA:[acyl-carrier-protein] transferase (rxn05358_c0), EC 2.3.1.0
   2-Methylbutyryl-CoA + ACP <=> CoA + H+ + 2-methylbutyryl-ACP  (cytosol)
   Genes: CGC64_RS13285

33. 4-methyl-3-oxo-hexanoyl-ACP:malonyl-[acyl-carrier-protein] C-acyltransferase (decarboxylating) (rxn05359_c0), EC 2.3.1.0
   Malonyl-acyl-carrierprotein- + 2-methylbutyryl-ACP => CO2 + ACP + 4-methyl-3-oxo-hexanoyl-ACP  (cytosol)
   Genes: CGC64_RS05935 and CGC64_RS11780 and CGC64_RS04330

34. 2-methylpropionyl-CoA:[acyl-carrier-protein] transferase (rxn05408_c0), EC 2.3.1.0
   Isobutyryl-CoA + ACP <=> CoA + H+ + isobutyryl-ACP  (cytosol)
   Genes: CGC64_RS13285

35. 2-methylpropionyl-ACP:malonyl-[acyl-carrier-protein] C-acyltransferase (decarboxylating) (rxn05409_c0), EC 2.3.1.0
   Malonyl-acyl-carrierprotein- + isobutyryl-ACP => CO2 + ACP + 4-methyl-3-oxo-pentanoyl-ACP  (cytosol)
   Genes: CGC64_RS04330 and CGC64_RS11780 and CGC64_RS05935

36. 14-methyl-hexa-decanoyl-ACP:[acyl-carrier-protein] transferase (rxn05452_c0), EC 2.3.1.0
   CoA + 2 H+ + 14-methyl-hexa-decanoyl-ACP <=> fa12coa + ACP  (cytosol)
   Genes: CGC64_RS13285

37. anteisoheptadecanoyl-1-acylglycerol-3-phosphate O-acyltransferase (rxn10215_c0), EC 2.3.1.51
   fa12coa + 1-anteisoheptadecanoyl-sn-glycerol 3-phosphate => CoA + H+ + 1,2-dianteisoheptadecanoyl-sn-glycerol 3-phosphate  (cytosol)
   Genes: CGC64_RS10025

38. anteisoheptadecanoyl-phosphatidate cytidylyltransferase (rxn10221_c0), EC 2.7.7.41
   CTP + 1,2-dianteisoheptadecanoyl-sn-glycerol 3-phosphate <=> PPi + H+ + CDP-1,2-dianteisoheptadecanoylglycerol  (cytosol)
   Genes: CGC64_RS06830

39. anteisoheptadecanoyl-CDPdiacylglycerol-serine O-phosphatidyltransferase (rxn10227_c0), EC 2.7.8.8
   L-Serine + CDP-1,2-dianteisoheptadecanoylglycerol => CMP + 2 H+ + Dianteisoheptadecanoylphosphatidylserine  (cytosol)
   Genes: CGC64_RS00300

40. anteisoheptadecanoyl-phosphatidylserine decarboxylase (rxn10233_c0), EC 4.1.1.65
   2 H+ + Dianteisoheptadecanoylphosphatidylserine <=> CO2 + Dianteisoheptadecanoylphosphatidylethanolamine  (cytosol)
   Genes: CGC64_RS00295

41. anteisoheptadecanoyl-CDPdiacylglycerol:sn-glycerol-3-phosphate 3-phosphatidyltransferase (rxn10260_c0), EC 2.7.8.5
   Glycerol-3-phosphate + CDP-1,2-dianteisoheptadecanoylglycerol <=> CMP + Dianteisoheptadecanoylphosphatidylglycerophosphate  (cytosol)
   Genes: CGC64_RS15860

42. anteisoheptadecanoyl-Phosphatidylglycerophosphate phosphohydrolase (rxn10266_c0), EC 3.1.3.27
   H2O + Dianteisoheptadecanoylphosphatidylglycerophosphate => Phosphate + H+ + Dianteisoheptadecanoylphosphatidylglycerol  (cytosol)
   Genes: CGC64_RS15870

43. anteisoheptadecanoyl-glycerol-3-phosphate O-acyltransferase (rxn10206_c0), EC 2.3.1.15
   Glycerol-3-phosphate + fa12coa => CoA + 1-anteisoheptadecanoyl-sn-glycerol 3-phosphate  (cytosol)

44. 12-methyl-tetra-decanoyl-ACP:[acyl-carrier-protein] transferase (rxn05451_c0), EC 2.3.1.0
   CoA + 2 H+ + 12-methyl-tetra-decanoyl-ACP <=> fa4coa + ACP  (cytosol)
   Genes: CGC64_RS13285

45. anteisopentadecanoyl-1-acylglycerol-3-phosphate O-acyltransferase (rxn10218_c0), EC 2.3.1.51
   fa4coa + 1-anteisopentadecanoyl-sn-glycerol 3-phosphate => CoA + H+ + 1,2-dianteisopentadecanoyl-sn-glycerol 3-phosphate  (cytosol)
   Genes: CGC64_RS10025

46. anteisopentadecanoyl-phosphatidate cytidylyltransferase (rxn10224_c0), EC 2.7.7.41
   CTP + 1,2-dianteisopentadecanoyl-sn-glycerol 3-phosphate <=> PPi + H+ + CDP-1,2-dianteisopentadecanoylglycerol  (cytosol)
   Genes: CGC64_RS06830

47. anteisopentadecanoyl-CDPdiacylglycerol-serine O-phosphatidyltransferase (rxn10230_c0), EC 2.7.8.8
   L-Serine + CDP-1,2-dianteisopentadecanoylglycerol => CMP + 2 H+ + Dianteisopentadecanoylphosphatidylserine  (cytosol)
   Genes: CGC64_RS00300

48. anteisopentadecanoyl-phosphatidylserine decarboxylase (rxn10236_c0), EC 4.1.1.65
   2 H+ + Dianteisopentadecanoylphosphatidylserine <=> CO2 + Dianteisopentadecanoylphosphatidylethanolamine  (cytosol)
   Genes: CGC64_RS00295

49. anteisopentadecanoyl-CDPdiacylglycerol:sn-glycerol-3-phosphate 3-phosphatidyltransferase (rxn10263_c0), EC 2.7.8.5
   Glycerol-3-phosphate + CDP-1,2-dianteisopentadecanoylglycerol <=> CMP + Dianteisopentadecanoylphosphatidylglycerophosphate  (cytosol)
   Genes: CGC64_RS15860

50. anteisopentadecanoyl-Phosphatidylglycerophosphate phosphohydrolase (rxn10269_c0), EC 3.1.3.27
   H2O + Dianteisopentadecanoylphosphatidylglycerophosphate => Phosphate + H+ + Dianteisopentadecanoylphosphatidylglycerol  (cytosol)
   Genes: CGC64_RS15870

51. 12-methyl-tridecanoyl-ACP:[acyl-carrier-protein] transferase (rxn05455_c0), EC 2.3.1.0
   CoA + 2 H+ + 12-methyl-tridecanoyl-ACP <=> fa1coa + ACP  (cytosol)
   Genes: CGC64_RS13285

52. isotetradecanoyl-1-acylglycerol-3-phosphate O-acyltransferase (rxn10216_c0), EC 2.3.1.51
   fa1coa + 1-isotetradecanoyl-sn-glycerol 3-phosphate => CoA + H+ + 1,2-diisotetradecanoyl-sn-glycerol 3-phosphate  (cytosol)
   Genes: CGC64_RS10025

53. isotetradecanoyl-phosphatidate cytidylyltransferase (rxn10222_c0), EC 2.7.7.41
   CTP + 1,2-diisotetradecanoyl-sn-glycerol 3-phosphate <=> PPi + H+ + CDP-1,2-diisotetradecanoylglycerol  (cytosol)
   Genes: CGC64_RS06830

54. isotetradecanoyl-CDPdiacylglycerol-serine O-phosphatidyltransferase (rxn10228_c0), EC 2.7.8.8
   L-Serine + CDP-1,2-diisotetradecanoylglycerol => CMP + 2 H+ + Diisotetradecanoylphosphatidylserine  (cytosol)
   Genes: CGC64_RS00300

55. isotetradecanoyl-phosphatidylserine decarboxylase (rxn10234_c0), EC 4.1.1.65
   2 H+ + Diisotetradecanoylphosphatidylserine <=> CO2 + Diisotetradecanoylphosphatidylethanolamine  (cytosol)
   Genes: CGC64_RS00295

56. isotetradecanoyl-CDPdiacylglycerol:sn-glycerol-3-phosphate 3-phosphatidyltransferase (rxn10261_c0), EC 2.7.8.5
   Glycerol-3-phosphate + CDP-1,2-diisotetradecanoylglycerol <=> CMP + Diisotetradecanoylphosphatidylglycerophosphate  (cytosol)
   Genes: CGC64_RS15860

57. isotetradecanoyl-Phosphatidylglycerophosphate phosphohydrolase (rxn10267_c0), EC 3.1.3.27
   H2O + Diisotetradecanoylphosphatidylglycerophosphate => Phosphate + H+ + Diisotetradecanoylphosphatidylglycerol  (cytosol)
   Genes: CGC64_RS15870

58. 15-methyl-hexa-decanoyl-ACP:[acyl-carrier-protein] transferase (rxn05454_c0), EC 2.3.1.0
   CoA + 2 H+ + 15-methyl-hexa-decanoyl-ACP <=> fa11coa + ACP  (cytosol)
   Genes: CGC64_RS13285

59. isoheptadecanoyl-1-acylglycerol-3-phosphate O-acyltransferase (rxn10214_c0), EC 2.3.1.51
   fa11coa + 1-isoheptadecanoyl-sn-glycerol 3-phosphate => CoA + H+ + 1,2-diisoheptadecanoyl-sn-glycerol 3-phosphate  (cytosol)
   Genes: CGC64_RS10025

60. isoheptadecanoyl-phosphatidate cytidylyltransferase (rxn10220_c0), EC 2.7.7.41
   CTP + 1,2-diisoheptadecanoyl-sn-glycerol 3-phosphate <=> PPi + H+ + CDP-1,2-diisoheptadecanoylglycerol  (cytosol)
   Genes: CGC64_RS06830

61. isoheptadecanoyl-CDPdiacylglycerol-serine O-phosphatidyltransferase (rxn10226_c0), EC 2.7.8.8
   L-Serine + CDP-1,2-diisoheptadecanoylglycerol => CMP + 2 H+ + Diisoheptadecanoylphosphatidylserine  (cytosol)
   Genes: CGC64_RS00300

62. isoheptadecanoyl-phosphatidylserine decarboxylase (rxn10232_c0), EC 4.1.1.65
   2 H+ + Diisoheptadecanoylphosphatidylserine <=> CO2 + Diisoheptadecanoylphosphatidylethanolamine  (cytosol)
   Genes: CGC64_RS00295

63. isoheptadecanoyl-CDPdiacylglycerol:sn-glycerol-3-phosphate 3-phosphatidyltransferase (rxn10259_c0), EC 2.7.8.5
   Glycerol-3-phosphate + CDP-1,2-diisoheptadecanoylglycerol <=> CMP + Diisoheptadecanoylphosphatidylglycerophosphate  (cytosol)
   Genes: CGC64_RS15860

64. isoheptadecanoyl-Phosphatidylglycerophosphate phosphohydrolase (rxn10265_c0), EC 3.1.3.27
   H2O + Diisoheptadecanoylphosphatidylglycerophosphate => Phosphate + H+ + Diisoheptadecanoylphosphatidylglycerol  (cytosol)
   Genes: CGC64_RS15870

65. isoheptadecanoyl-glycerol-3-phosphate O-acyltransferase (rxn10205_c0), EC 2.3.1.15
   Glycerol-3-phosphate + fa11coa => CoA + 1-isoheptadecanoyl-sn-glycerol 3-phosphate  (cytosol)

66. 3-methylbutanoyl-CoA:[acyl-carrier-protein] transferase (rxn05383_c0), EC 2.3.1.0
   Isovaleryl-CoA + ACP <=> CoA + H+ + isovaleryl-ACP  (cytosol)
   Genes: CGC64_RS13285

67. 3-methylbutanoyl-ACP:malonyl-[acyl-carrier-protein] C-acyltransferase (decarboxylating) (rxn05384_c0), EC 2.3.1.0
   Malonyl-acyl-carrierprotein- + isovaleryl-ACP => CO2 + ACP + 5-methyl-3-oxo-hexanoyl-ACP  (cytosol)
   Genes: CGC64_RS05935 and CGC64_RS11780 and CGC64_RS04330

68. 5-methyl-3-oxo-hexanoyl-ACP:NADP+ oxidoreductase (rxn05385_c0), EC 1.1.1.0
   NADPH + H+ + 5-methyl-3-oxo-hexanoyl-ACP <=> NADP + 5-methyl-3-hydroxy-hexanoyl-ACP  (cytosol)
   Genes: CGC64_RS13995 and CGC64_RS17585 and CGC64_RS05750

69. 5-methyl-3-hydroxy-hexanoyl-ACP hydro-lyase (rxn05386_c0), EC 4.2.1.0
   5-methyl-3-hydroxy-hexanoyl-ACP => H2O + 5-methyl-trans-hex-2-enoyl-ACP  (cytosol)

70. 5-methyl-trans-hex-2-enoyl-ACP:NAD+ oxidoreductase (A-specific) (rxn05439_c0), EC 1.3.1.0
   NADH + H+ + 5-methyl-trans-hex-2-enoyl-ACP => NAD + 5-methyl-hexanoyl-ACP  (cytosol)
   Genes: CGC64_RS07245

71. 5-methyl-hexanoyl-ACP:malonyl-[acyl-carrier-protein] C-acyltransferase (decarboxylating) (rxn05388_c0), EC 2.3.1.0
   Malonyl-acyl-carrierprotein- + 5-methyl-hexanoyl-ACP => CO2 + ACP + 7-methyl-3-oxo-octanoyl-ACP  (cytosol)
   Genes: CGC64_RS04330 and CGC64_RS11780 and CGC64_RS05935

72. 7-methyl-3-oxo-octanoyl-ACP:NADP+ oxidoreductase (rxn05389_c0), EC 1.1.1.0
   NADPH + H+ + 7-methyl-3-oxo-octanoyl-ACP <=> NADP + 7-methyl-3-hydroxy-octanoyl-ACP  (cytosol)
   Genes: CGC64_RS17585 and CGC64_RS13995 and CGC64_RS05750

73. 7-methyl-3-hydroxy-octanoyl-ACP hydro-lyase (rxn05390_c0), EC 4.2.1.0
   7-methyl-3-hydroxy-octanoyl-ACP => H2O + 7-methyl-trans-oct-2-enoyl-ACP  (cytosol)

74. 7-methyl-trans-oct-2-enoyl-ACP:NAD+ oxidoreductase (A-specific) (rxn05440_c0), EC 1.3.1.0
   NADH + H+ + 7-methyl-trans-oct-2-enoyl-ACP => NAD + 7-methyl-octanoyl-ACP  (cytosol)
   Genes: CGC64_RS07245

75. 7-methyl-octanoyl-ACP:malonyl-[acyl-carrier-protein] C-acyltransferase (decarboxylating) (rxn05392_c0), EC 2.3.1.0
   Malonyl-acyl-carrierprotein- + 7-methyl-octanoyl-ACP => CO2 + ACP + 9-methyl-3-oxo-decanoyl-ACP  (cytosol)
   Genes: CGC64_RS04330 and CGC64_RS11780 and CGC64_RS05935

76. 9-methyl-3-oxo-decanoyl-ACP:NADP+ oxidoreductase (rxn05393_c0), EC 1.1.1.0
   NADPH + H+ + 9-methyl-3-oxo-decanoyl-ACP <=> NADP + 9-methyl-3-hydroxy-decanoyl-ACP  (cytosol)
   Genes: CGC64_RS13995 and CGC64_RS17585 and CGC64_RS05750

77. 9-methyl-3-hydroxy-decanoyl-ACP hydro-lyase (rxn05394_c0), EC 4.2.1.0
   9-methyl-3-hydroxy-decanoyl-ACP => H2O + 9-methyl-trans-dec-2-enoyl-ACP  (cytosol)

78. 9-methyl-trans-dec-2-enoyl-ACP:NAD+ oxidoreductase (A-specific) (rxn05441_c0), EC 1.3.1.0
   NADH + H+ + 9-methyl-trans-dec-2-enoyl-ACP => NAD + 9-methyl-decanoyl-ACP  (cytosol)
   Genes: CGC64_RS07245

79. 9-methyl-decanoyl-ACP:malonyl-[acyl-carrier-protein] C-acyltransferase (decarboxylating) (rxn05396_c0), EC 2.3.1.0
   Malonyl-acyl-carrierprotein- + 9-methyl-decanoyl-ACP => CO2 + ACP + 11-methyl-3-oxo-dodecanoyl-ACP  (cytosol)
   Genes: CGC64_RS05935 and CGC64_RS11780 and CGC64_RS04330

80. 11-methyl-3-oxo-dodecanoyl-ACP:NADP+ oxidoreductase (rxn05397_c0), EC 1.1.1.0
   NADPH + H+ + 11-methyl-3-oxo-dodecanoyl-ACP <=> NADP + 11-methyl-3-hydroxy-dodecanoyl-ACP  (cytosol)
   Genes: CGC64_RS17585 and CGC64_RS13995 and CGC64_RS05750

81. 11-methyl-3-hydroxy-dodecanoyl-ACP hydro-lyase (rxn05398_c0), EC 4.2.1.0
   11-methyl-3-hydroxy-dodecanoyl-ACP => H2O + 11-methyl-trans-dodec-2-enoyl-ACP  (cytosol)

82. 11-methyl-trans-dodec-2-enoyl-ACP:NAD+ oxidoreductase (A-specific) (rxn05442_c0), EC 1.3.1.0
   NADH + H+ + 11-methyl-trans-dodec-2-enoyl-ACP => NAD + 11-methyl-dodecanoyl-ACP  (cytosol)
   Genes: CGC64_RS07245

83. 11-methyl-dodecanoyl-ACP:malonyl-[acyl-carrier-protein] C-acyltransferase (decarboxylating) (rxn05400_c0), EC 2.3.1.0
   Malonyl-acyl-carrierprotein- + 11-methyl-dodecanoyl-ACP => CO2 + ACP + 13-methyl-3-oxo-tetra-decanoyl-ACP  (cytosol)
   Genes: CGC64_RS05935 and CGC64_RS11780 and CGC64_RS04330

84. 13-methyl-3-oxo-tetra-decanoyl-ACP:NADP+ oxidoreductase (rxn05401_c0), EC 1.1.1.0
   NADPH + H+ + 13-methyl-3-oxo-tetra-decanoyl-ACP <=> NADP + 13-methyl-3-hydroxy-tetra-decanoyl-ACP  (cytosol)
   Genes: CGC64_RS13995 and CGC64_RS17585 and CGC64_RS05750

85. 13-methyl-3-hydroxy-tetra-decanoyl-ACP hydro-lyase (rxn05402_c0), EC 4.2.1.0
   13-methyl-3-hydroxy-tetra-decanoyl-ACP => H2O + 13-methyl-trans-tetra-dec-2-enoyl-ACP  (cytosol)

86. 13-methyl-trans-tetra-dec-2-enoyl-ACP:NAD+ oxidoreductase (A-specific) (rxn05443_c0), EC 1.3.1.0
   NADH + H+ + 13-methyl-trans-tetra-dec-2-enoyl-ACP => NAD + 13-methyl-tetra-decanoyl-ACP  (cytosol)
   Genes: CGC64_RS07245

87. 13-methyl-tetra-decanoyl-ACP:malonyl-[acyl-carrier-protein] C-acyltransferase (decarboxylating) (rxn05404_c0), EC 2.3.1.0
   Malonyl-acyl-carrierprotein- + 13-methyl-tetra-decanoyl-ACP => CO2 + ACP + 15-methyl-3-oxo-hexa-decanoyl-ACP  (cytosol)
   Genes: CGC64_RS04330 and CGC64_RS11780 and CGC64_RS05935

88. 15-methyl-3-oxo-hexa-decanoyl-ACP:NADP+ oxidoreductase (rxn05405_c0), EC 1.1.1.0
   NADPH + H+ + 15-methyl-3-oxo-hexa-decanoyl-ACP <=> NADP + 15-methyl-3-hydroxy-hexa-decanoyl-ACP  (cytosol)
   Genes: CGC64_RS13995 and CGC64_RS17585 and CGC64_RS05750

89. 15-methyl-3-hydroxy-hexa-decanoyl-ACP hydro-lyase (rxn05406_c0), EC 4.2.1.0
   15-methyl-3-hydroxy-hexa-decanoyl-ACP => H2O + 15-methyl-trans-hexa-dec-2-enoyl-ACP  (cytosol)

90. 15-methyl-trans-hexa-dec-2-enoyl-ACP:NAD+ oxidoreductase (A-specific) (rxn05444_c0), EC 1.3.1.0
   NADH + H+ + 15-methyl-trans-hexa-dec-2-enoyl-ACP => NAD + 15-methyl-hexa-decanoyl-ACP  (cytosol)
   Genes: CGC64_RS07245

91. 4-methyl-3-oxo-pentanoyl-ACP:NADP+ oxidoreductase (rxn05410_c0), EC 1.1.1.0
   NADPH + H+ + 4-methyl-3-oxo-pentanoyl-ACP <=> NADP + 4-methyl-3-hydroxy-pentanoyl-ACP  (cytosol)
   Genes: CGC64_RS13995 and CGC64_RS17585 and CGC64_RS05750

92. 4-methyl-3-oxo-hexanoyl-ACP:NADP+ oxidoreductase (rxn05360_c0), EC 1.1.1.0
   NADPH + H+ + 4-methyl-3-oxo-hexanoyl-ACP <=> NADP + 4-methyl-3-hydroxy-hexanoyl-ACP  (cytosol)
   Genes: CGC64_RS13995 and CGC64_RS17585 and CGC64_RS05750

93. 4-methyl-3-hydroxy-hexanoyl-ACP hydro-lyase (rxn05361_c0), EC 4.2.1.0
   4-methyl-3-hydroxy-hexanoyl-ACP => H2O + 4-methyl-trans-hex-2-enoyl-ACP  (cytosol)

94. 4-methyl-trans-hex-2-enoyl-ACP:NAD+ oxidoreductase (A-specific) (rxn05433_c0), EC 1.3.1.0
   NADH + H+ + 4-methyl-trans-hex-2-enoyl-ACP => NAD + 4-methyl-hexanoyl-ACP  (cytosol)
   Genes: CGC64_RS07245

95. 4-methyl-hexanoyl-ACP:malonyl-[acyl-carrier-protein] C-acyltransferase (decarboxylating) (rxn05363_c0), EC 2.3.1.0
   Malonyl-acyl-carrierprotein- + 4-methyl-hexanoyl-ACP => CO2 + ACP + 6-methyl-3-oxo-octanoyl-ACP  (cytosol)
   Genes: CGC64_RS05935 and CGC64_RS11780 and CGC64_RS04330

96. 6-methyl-3-oxo-octanoyl-ACP:NADP+ oxidoreductase (rxn05364_c0), EC 1.1.1.0
   NADPH + H+ + 6-methyl-3-oxo-octanoyl-ACP <=> NADP + 6-methyl-3-hydroxy-octanoyl-ACP  (cytosol)
   Genes: CGC64_RS13995 and CGC64_RS17585 and CGC64_RS05750

97. 6-methyl-3-hydroxy-octanoyl-ACP hydro-lyase (rxn05365_c0), EC 4.2.1.0
   6-methyl-3-hydroxy-octanoyl-ACP => H2O + 6-methyl-trans-oct-2-enoyl-ACP  (cytosol)

98. 6-methyl-trans-oct-2-enoyl-ACP:NAD+ oxidoreductase (A-specific) (rxn05434_c0), EC 1.3.1.0
   NADH + H+ + 6-methyl-trans-oct-2-enoyl-ACP => NAD + 6-methyl-octanoyl-ACP  (cytosol)
   Genes: CGC64_RS07245

99. 6-methyl-octanoyl-ACP:malonyl-[acyl-carrier-protein] C-acyltransferase (decarboxylating) (rxn05367_c0), EC 2.3.1.0
   Malonyl-acyl-carrierprotein- + 6-methyl-octanoyl-ACP => CO2 + ACP + 8-methyl-3-oxo-decanoyl-ACP  (cytosol)
   Genes: CGC64_RS05935 and CGC64_RS11780 and CGC64_RS04330